61645.240 (emmamglass/ProbioticsAndWomensHealth): Folate biosynthesis
Organism: Enterobacter asburiae
17 reactions and 20 genes.
The model file names no subsystems; reactions are grouped by the subsystem or pathway that their identifiers have in BiGG, VMH, KEGG or MetaCyc, so a group may be only a fragment of its pathway.
Gene identifiers with a prefix, such as ruk:A4V00_00365, appear to be sequence matches in KEGG and can belong to other species.

- H2O + GTP => Formamidopyrimidine nucleoside triphosphate + H+ in the cytosol. Gtp 8,9-Hydrolase (EC 3.5.4.16), encoded by ruk:A4V00_00365 or enx:NI40_015100.
- H2O + Formamidopyrimidine nucleoside triphosphate <=> 2,5-Diaminopyrimidine nucleoside triphosphate + Formate + H+ in the cytosol. Formamidopyrimidine Nucleoside Triphosphate Amidohydrolase (EC 3.5.4.16), encoded by ruk:A4V00_00365 or enx:NI40_015100.
- 2,5-Diaminopyrimidine nucleoside triphosphate <=> 2,5-Diamino-6-(5'-triphosphoryl-3',4'-trihydroxy-2'-oxopentyl)- amino-4-oxopyrimidine in the cytosol. 2,5-Diaminopyrimidine Nucleoside Triphosphate Mutase (EC 3.5.4.16), encoded by ruk:A4V00_00365 or enx:NI40_015100.
- 2,5-Diamino-6-(5'-triphosphoryl-3',4'-trihydroxy-2'-oxopentyl)- amino-4-oxopyrimidine => H2O + 7,8-Dihydroneopterin 3'-triphosphate in the cytosol. 2-Amino-4-Hydroxy-6-(Erythro-1,2,3-Trihydroxypropyl) Dihydropteridine Triphosphate Hydrolase (EC 3.5.4.16), encoded by ruk:A4V00_00365 or enx:NI40_015100.
- 7,8-Dihydroneopterin 3'-triphosphate <=> Triphosphate + 6-Pyruvoyltetrahydropterin in the cytosol. 2-Amino-4-Hydroxy-6-(Erythro-1,2,3-Trihydroxypropyl) Dihydropteridine Triphosphate Lyase (EC 4.2.3.12), encoded by eau:DI57_01435.
- H2O + 7,8-Dihydroneopterin 3'-triphosphate <=> 2-amino-4-oxo-3,4,5,6,7,8-hexahydropteridine-6-carboxylate + Acetaldehyde + H+ + Triphosphate in the cytosol. 7,8-Dihydroneopterin 3'-Triphosphate Acetaldehyde-Lyase (6-Carboxy-5,6,7,8-Tetrahydropterin And Triphosphate-Forming) (EC 4.1.2.50), encoded by eau:DI57_01435.
- H2O + 7,8-Dihydroneopterin 3'-triphosphate => Dihydroneopterin phosphate + PPi + H+ in the cytosol. Dihydroneopterin triphosphate pyrophosphatase (EC 3.6.1.-, 3.6.1.67), encoded by rev:HUE57_15185 or eau:DI57_05505.
- 3 H2O + 7,8-Dihydroneopterin 3'-triphosphate => 3 Phosphate + 2 H+ + Dihydroneopterin in the cytosol. 2-Amino-4-Hydroxy-6-(Erythro-1,2,3-Trihydroxypropyl) Dihydropteridine Triphosphate Phosphohydrolase (Alkaline Optimum) (EC 3.1.3.1), encoded by llm:llmg_1854 or eau:DI57_13945.
- Dihydroneopterin <=> Glycolaldehyde + 6-hydroxymethyl dihydropterin in the cytosol. Dihydroneopterin Aldolase (EC 4.1.2.25), encoded by eau:DI57_00225 or pbf:CFX0092_A3388.
- 6-hydroxymethyl dihydropterin + ATP <=> 2-Amino-4-hydroxy-6-hydroxymethyl-7-8-dihydropteridinediphosphate + AMP + 2 H+ in the cytosol. 2-amino-4-hydroxy-6-hydroxymethyldihydropteridine diphosphokinase (EC 2.7.6.3), encoded by enx:NI40_003740.
- ABEE + 2-Amino-4-hydroxy-6-hydroxymethyl-7-8-dihydropteridinediphosphate => Dihydropteroate + PPi in the cytosol. (2-amino-4-hydroxy-7,8-dihydropteridin-6-yl)methyl-diphosphate:4-aminobenzoate 2-amino-4-hydroxydihydropteridine-6-methenyltransferase (EC 2.5.1.15), encoded by eau:DI57_21090.
- ABEE + 6-hydroxymethyl dihydropterin <=> H2O + Dihydropteroate in the cytosol. 2-Amino-4-hydroxy-6-hydroxymethyl-7,8-dihydropteridine:4- (EC 2.5.1.15), encoded by eau:DI57_21090.
- ATP + L-Glutamate + Dihydropteroate => ADP + Phosphate + H+ + Dihydrofolate in the cytosol. 7,8-dihydrofolate synthetase (EC 6.3.2.12, 6.3.2.17), encoded by enx:NI40_015745.
- L-Glutamine + Chorismate <=> ADC + L-Glutamate in the cytosol. Aminodeoxychorismate Synthase (EC 2.6.1.85), encoded by roa:Pd630_LPD03332 or enx:NI40_013410 or hco:LOKO_02855 or enx:NI40_020505.
- ADC => ABEE + Pyruvate + H+ in the cytosol. Aminodeoxychorismate Lyase (EC 4.1.3.38), encoded by enx:NI40_008450.
- 2-amino-4-oxo-4,7-dihydro-3H-pyrrolo[2,3-d]pyrimidine-5-carboxylate + ATP + NH3 => 7-Cyano-7-deazaguanine + H2O + ADP + Phosphate + H+ in the cytosol. 7-carboxy-7-carbaguanine:ammonia ligase (ADP-forming) (EC 6.3.4.20), encoded by enx:NI40_004705.
- H2O + GTP => 8-amino-2,12,12-trihydroxy-4,4a,5a,6,9,10,11,11a,12,12a-decahydro-[1,3,2]dioxaphosphinino[4',5':5,6]pyrano[3,2-g]pteridine 2-oxide + PPi + H+ in the cytosol. Molybdenum Cofactor Biosynthesis Protein 1 (EC 4.1.99.18), encoded by mtuh:I917_06110 or enx:NI40_006310.

Genes: eau:DI57_01435, enx:NI40_003740, eau:DI57_00225, pbf:CFX0092_A3388, ruk:A4V00_00365, enx:NI40_015100, roa:Pd630_LPD03332, enx:NI40_013410, hco:LOKO_02855, enx:NI40_020505, enx:NI40_008450, rev:HUE57_15185, eau:DI57_05505, eau:DI57_21090, enx:NI40_004705, enx:NI40_015745, mtuh:I917_06110, enx:NI40_006310, llm:llmg_1854, eau:DI57_13945